AGORA2 Streptococcus pneumoniae GA05245: Terpenoid backbone biosynthesis
Organism: Streptococcus pneumoniae GA05245
9 reactions and 1 gene.

reaction | equation | compartment | EC | gene rule | PMID
1-deoxy-D-xylulose 5-phosphate synthase | Glyceraldehyde 3-phosphate + H+ + Pyruvate → CO2 + 1-deoxy-D-xylulose 5-phosphate | cytosol | 4.1.3.37 | - | -
1-deoxy-D-xylulose reductoisomerase | 1-deoxy-D-xylulose 5-phosphate + H+ + NADPH → 2-C-methyl-D-erythritol 4-phosphate + NADP+ | cytosol | 1.1.1.267 | - | -
2-C-methyl-D-erythritol 4-phosphate cytidylyltransferase | 2-C-methyl-D-erythritol 4-phosphate + CTP + H+ → 4-(cytidine 5-diphospho)-2-C-methyl-D-erythritol + Diphosphate | cytosol | 2.7.7.60 | CN83_RS0106345 | -
4-(cytidine 5-diphospho)-2-C-methyl-D-erythritol kinase | 4-(cytidine 5-diphospho)-2-C-methyl-D-erythritol + ATP → 2-phospho-4-(cytidine 5-diphospho)-2-C-methyl-D-erythritol + ADP + H+ | cytosol | 2.7.1.148 | - | -
2-C-methyl-D-erythritol 2,4-cyclodiphosphate synthase | 2-phospho-4-(cytidine 5-diphospho)-2-C-methyl-D-erythritol → 2-C-methyl-D-erythritol 2,4-cyclodiphosphate + CMP | cytosol | 4.6.1.12 | - | -
2C-methyl-D-erythritol 2,4 cyclodiphosphate dehydratase | 2-C-methyl-D-erythritol 2,4-cyclodiphosphate + NADH → 1-hydroxy-2-methyl-2-(E)-butenyl 4-diphosphate + H2O + NAD+ | cytosol | 1.17.7.1 | - | -
1-hydroxy-2-methyl-2-(E)-butenyl 4-diphosphate reductase (dmpp) | 1-hydroxy-2-methyl-2-(E)-butenyl 4-diphosphate + H+ + NADH → Dimethylallyl diphosphate + H2O + NAD+ | cytosol | 1.17.1.2 | - | -
prenyl transferase | Farnesyl diphosphate + 4 Isopentenyl diphosphate → all-trans-Heptaprenyl diphosphate + 4 Diphosphate | cytosol | 2.5.1.30 | - | -
all-trans-Heptaprenyltransferase | all-trans-Heptaprenyl diphosphate + Isopentenyl diphosphate → all-trans-Octaprenyl diphosphate + Diphosphate | cytosol | 2.5.1.90 | - | -